reduced_model_ZeLa_P2_Bio145 (LewisLabUCSD/iCHO3K): TRANSPORT, EXTRACELLULAR (part 3 of 7)
Organism: an organism or community that the file does not name
1146 reactions and 298 genes.

- l-leucine [cytosol] + l-argininium(1+) [extracellular space] -> l-argininium(1+) [cytosol] + l-leucine [extracellular space]. Amino Acid-Polyamine-Organocation (APC) TCDB:2.A.3.8.15, encoded by (Slc7a6 or Slc7a9) and Slc3a2.
- l-argininium(1+) [cytosol] + sodium [extracellular space] + l-isoleucine [extracellular space] -> l-isoleucine [cytosol] + sodium [cytosol] + l-argininium(1+) [extracellular space]. Y+LAT2 Utilized transport, encoded by Slc7a6 and Slc3a2.
- l-proline [cytosol] + l-argininium(1+) [extracellular space] -> l-argininium(1+) [cytosol] + l-proline [extracellular space]. Amino Acid-Polyamine-Organocation (APC) TCDB:2.A.3.8.15, encoded by (Slc7a6 or Slc7a9) and Slc3a2.
- sodium [extracellular space] + l-proline [extracellular space] + chloride [extracellular space] -> l-proline [cytosol] + sodium [cytosol] + chloride [cytosol]. HMR 9617, encoded by Slc6a7.
- l-proline [cytosol] + sodium [extracellular space] + l-aspartate(1-) [extracellular space] -> l-aspartate(1-) [cytosol] + sodium [cytosol] + l-proline [extracellular space]. aspartate intake by system ASCT-1 transporter, no gene assigned.
- l-aspartate(1-) [cytosol] <-> l-aspartate(1-) [extracellular space]. diffusion of aspartate into blood, no gene assigned.
- H+ [extracellular space] + 3 sodium [extracellular space] + potassium [cytosol] + l-aspartate(1-) [extracellular space] -> l-aspartate(1-) [cytosol] + H+ [cytosol] + 3 sodium [cytosol] + potassium [extracellular space]. L-aspartate transport via Na, H symport and K antiport, encoded by Slc1a1 or Slc1a2 or Slc1a3 or Slc1a6 or Slc1a7.
- atp c10h12n5o13p3 [cytosol] + h2o [cytosol] + potassium [extracellular space] -> phosphate [cytosol] + H+ [extracellular space] + adp c10h12n5o10p2 [cytosol] + potassium [cytosol]. H+/K+ gastric/non-gastric P-ATPase and ABC ATPase (EC 3.6.3.10, 3.6.3.12), encoded by (Atp4a and Atp4b) or (Atp4b and Atp12a).
- H+ [extracellular space] + 3 sodium [extracellular space] + d-aspartate(1-) [extracellular space] + potassium [cytosol] -> H+ [cytosol] + 3 sodium [cytosol] + d-aspartate(1-) [cytosol] + potassium [extracellular space]. D-aspartate transport via Na, H symport and K antiport, encoded by Slc1a6 or Slc1a1 or Slc1a3 or Slc1a2 or Slc1a7.
- atp c10h12n5o13p3 [cytosol] + h2o [cytosol] + 3 sodium [cytosol] + 2 potassium [extracellular space] -> H+ [cytosol] + phosphate [cytosol] + adp c10h12n5o10p2 [cytosol] + 3 sodium [extracellular space] + 2 potassium [cytosol]. Na+/K+ exchanging ATPase (EC 3.6.3.9), encoded by (Atp1b1 and Atp1a3) or (Atp1b1 and Atp1a4) or (Atp1b1 and Atp1a2) or (Atp1b1 and Atp1a1) or (Atp1b2 and Atp1a3) or (Atp1b2 and Atp1a4) or (Atp1b2 and Atp1a2) or (Atp1b2 and Atp1a1) or (Atp1b3 and Atp1a3) or (Atp1b3 and Atp1a4) or (Atp1b3 and Atp1a2) or (Atp1b3 and Atp1a1).
- H+ [extracellular space] + l-glutamate(1-) [extracellular space] + 3 sodium [extracellular space] + potassium [cytosol] -> H+ [cytosol] + l-glutamate(1-) [cytosol] + 3 sodium [cytosol] + potassium [extracellular space]. Glutamate transport via Na, H symport and K antiport, encoded by Slc1a1 or Slc1a2 or Slc1a3 or Slc1a6 or Slc1a7.
- l-glutamate(1-) [cytosol] + l-cystine [extracellular space] <-> l-cystine [cytosol] + l-glutamate(1-) [extracellular space]. L-cystine/L-glutamate exchanger, encoded by Slc7a11 and Slc3a2.
- l-proline [cytosol] + l-glutamate(1-) [extracellular space] + sodium [extracellular space] -> l-glutamate(1-) [cytosol] + sodium [cytosol] + l-proline [extracellular space]. glutamate intake by system ASCT-1 transporter, no gene assigned.
- atp c10h12n5o13p3 [cytosol] + h2o [cytosol] + l-glutamate(1-) [cytosol] -> H+ [cytosol] + phosphate [cytosol] + adp c10h12n5o10p2 [cytosol] + l-glutamate(1-) [extracellular space]. L-glutamate secretion via secretory vesicle (ATP driven) (EC 3.6.3.21), no gene assigned.
- l-glutamate(1-) [extracellular space] + sodium [extracellular space] -> l-glutamate(1-) [cytosol] + sodium [cytosol]. Glutamate extracellular major facillitator, encoded by Slc38a6.
- H+ [extracellular space] + l-proline [extracellular space] <-> H+ [cytosol] + l-proline [cytosol]. L-proline reversible transport via proton symport, encoded by LOC100765800 or LOC100766093 or LOC100759799.
- 2 sodium [extracellular space] + l-proline [extracellular space] <-> l-proline [cytosol] + 2 sodium [cytosol]. Proline transport (sodium symport) (2:1), encoded by Slc6a7.
- sodium [extracellular space] + l-proline [extracellular space] <-> l-proline [cytosol] + sodium [cytosol]. Na+/Proline-L symporter, reversible, encoded by Slc6a15.
- l-proline [cytosol] + glycine [extracellular space] <-> glycine [cytosol] + l-proline [extracellular space]. Amino Acid-Polyamine-Organocation (APC) TCDB:2.A.3.8.1, encoded by Slc7a5.
- glycine [cytosol] + d-alanine [extracellular space] <-> glycine [extracellular space] + d-alanine [cytosol]. D-alanine/glycine reversible exchange, encoded by Slc7a10 and Slc3a2.
- l-glutamine [cytosol] + d-alanine [extracellular space] <-> d-alanine [cytosol] + l-glutamine [extracellular space]. D-alanine/glutamine reversible exchange, encoded by Slc7a10 and Slc3a2.
- H+ [extracellular space] + d-alanine [extracellular space] <-> H+ [cytosol] + d-alanine [cytosol]. D-alanine transport via proton symport, encoded by LOC100765800 or LOC100766093 or LOC100759799.
- l-glutamine [cytosol] + l-cysteine [extracellular space] <-> l-cysteine [cytosol] + l-glutamine [extracellular space]. L-cysteine/L-glutamine reversible exchanger, encoded by Slc3a2 and Slc7a10.
- l-cysteine [cytosol] + glycine [extracellular space] <-> glycine [cytosol] + l-cysteine [extracellular space]. L-cysteine/glycine reversible exchanger, encoded by (Slc3a2 and Slc7a8) or (Slc7a10 and Slc3a2).
- l-glutamine [cytosol] + l-cysteine [extracellular space] + sodium [extracellular space] -> l-cysteine [cytosol] + sodium [cytosol] + l-glutamine [extracellular space]. L-cysteine/L-glutamine Na-dependent exchange (Cys-L in), encoded by Slc1a5.
- l-cysteine [extracellular space] + sodium [extracellular space] <-> l-cysteine [cytosol] + sodium [cytosol]. L-cysteine reversible transport via sodium symport, encoded by Slc6a15 or (Slc6a19 and Cltrn) or (Slc6a19 and Ace2).
- l-cysteine [extracellular space] <-> l-cysteine [cytosol]. L-cysteine transport via diffusion (extracellular to cytosol), encoded by Slc43a2.
- l-cysteine [cytosol] + sodium [extracellular space] + l-glutamine [extracellular space] -> l-glutamine [cytosol] + l-cysteine [extracellular space] + sodium [cytosol]. L-cysteine/L-glutamine Na-dependent exchange (Gln-L in), encoded by Slc1a5.
- l-serine [cytosol] + l-cysteine [extracellular space] + sodium [extracellular space] -> l-cysteine [cytosol] + sodium [cytosol] + l-serine [extracellular space]. L-serine/L-cysteine Na-dependent exchange (Cys-L in), encoded by Slc1a5.
- l-cysteine [cytosol] + sodium [extracellular space] + l-serine [extracellular space] -> l-serine [cytosol] + l-cysteine [extracellular space] + sodium [cytosol]. L-serine/L-cysteine Na-dependent exchange (Ser-L in), encoded by Slc1a5.
- l-cysteine [extracellular space] + sodium [extracellular space] -> l-cysteine [cytosol] + sodium [cytosol]. L-cysteine transport via sodium symport, encoded by Slc38a1 or Slc38a4.
- l-cysteine [cytosol] + sodium [extracellular space] + l-threonine [extracellular space] -> l-threonine [cytosol] + l-cysteine [extracellular space] + sodium [cytosol]. L-cysteine/L-threonine Na-dependent exchange (Thr-L in), encoded by Slc1a5.
- l-threonine [cytosol] + l-cysteine [extracellular space] + sodium [extracellular space] -> l-cysteine [cytosol] + sodium [cytosol] + l-threonine [extracellular space]. L-cysteine/L-threonine Na-dependent exchange (Cys-L in), encoded by Slc1a5.
- l-cysteine [cytosol] + l-serine [extracellular space] <-> l-serine [cytosol] + l-cysteine [extracellular space]. Amino Acid-Polyamine-Organocation (APC) TCDB:2.A.3.8.1, encoded by Slc7a5.
- l-cysteine [cytosol] + l-methionine [extracellular space] <-> l-methionine [cytosol] + l-cysteine [extracellular space]. Amino Acid-Polyamine-Organocation (APC) TCDB:2.A.3.8.1, encoded by Slc3a2 and Slc7a8.
- l-cysteine [cytosol] + l-tryptophan [extracellular space] <-> l-tryptophan [cytosol] + l-cysteine [extracellular space]. Amino Acid-Polyamine-Organocation (APC) TCDB:2.A.3.8.1, encoded by Slc7a5.
- l-cysteine [cytosol] + l-tyrosine [extracellular space] <-> l-tyrosine [cytosol] + l-cysteine [extracellular space]. Amino Acid-Polyamine-Organocation (APC) TCDB:2.A.3.8.1, encoded by Slc7a5.
- l-leucine [cytosol] + l-cysteine [extracellular space] <-> l-cysteine [cytosol] + l-leucine [extracellular space]. Amino Acid-Polyamine-Organocation (APC) TCDB:2.A.3.8.1, encoded by Slc7a5 and Slc3a2.
- l-proline [cytosol] + l-cysteine [extracellular space] <-> l-cysteine [cytosol] + l-proline [extracellular space]. Amino Acid-Polyamine-Organocation (APC) TCDB:2.A.3.8.1, encoded by Slc7a5 and Slc3a2.
- l-valine [cytosol] + l-cysteine [extracellular space] <-> l-cysteine [cytosol] + l-valine [extracellular space]. Amino Acid-Polyamine-Organocation (APC) TCDB:2.A.3.8.1, encoded by Slc7a5 and Slc3a2.
- l-threonine [cytosol] + l-cysteine [extracellular space] <-> l-cysteine [cytosol] + l-threonine [extracellular space]. Amino Acid-Polyamine-Organocation (APC) TCDB:2.A.3.8.1, encoded by Slc7a5 and Slc3a2.
- l-homoserine [cytosol] + l-cysteine [extracellular space] <-> l-cysteine [cytosol] + l-homoserine [extracellular space]. Amino Acid-Polyamine-Organocation (APC) TCDB:2.A.3.8.1, encoded by Slc7a5 and Slc3a2.
- l-isoleucine [cytosol] + l-cysteine [extracellular space] <-> l-cysteine [cytosol] + l-isoleucine [extracellular space]. Amino Acid-Polyamine-Organocation (APC) TCDB:2.A.3.8.1, encoded by Slc7a5 and Slc3a2.
- l-cysteine [cytosol] + glycine [extracellular space] + sodium [extracellular space] -> glycine [cytosol] + l-cysteine [extracellular space] + sodium [cytosol]. Y+LAT2 Utilized transport, encoded by Slc7a6 and Slc3a2.
- glycine [cytosol] + l-cysteine [extracellular space] + sodium [extracellular space] -> l-cysteine [cytosol] + glycine [extracellular space] + sodium [cytosol]. Y+LAT2 Utilized transport, encoded by Slc7a6 and Slc3a2.
- l-cysteine [cytosol] + sodium [extracellular space] + l-methionine [extracellular space] -> l-methionine [cytosol] + l-cysteine [extracellular space] + sodium [cytosol]. Y+LAT2 Utilized transport, encoded by Slc7a6 and Slc3a2.
- l-methionine [cytosol] + l-cysteine [extracellular space] + sodium [extracellular space] -> l-cysteine [cytosol] + sodium [cytosol] + l-methionine [extracellular space]. Y+LAT2 Utilized transport, encoded by Slc7a6 and Slc3a2.
- l-cysteine [cytosol] + sodium [extracellular space] + l-tryptophan [extracellular space] -> l-tryptophan [cytosol] + l-cysteine [extracellular space] + sodium [cytosol]. Y+LAT2 Utilized transport, encoded by Slc7a6 and Slc3a2.
- l-tryptophan [cytosol] + l-cysteine [extracellular space] + sodium [extracellular space] -> l-cysteine [cytosol] + sodium [cytosol] + l-tryptophan [extracellular space]. Y+LAT2 Utilized transport, encoded by Slc7a6 and Slc3a2.
- l-cysteine [cytosol] + sodium [extracellular space] + l-phenylalanine [extracellular space] -> l-phenylalanine [cytosol] + l-cysteine [extracellular space] + sodium [cytosol]. Y+LAT2 Utilized transport, encoded by Slc7a6 and Slc3a2.
- l-phenylalanine [cytosol] + l-cysteine [extracellular space] + sodium [extracellular space] -> l-cysteine [cytosol] + sodium [cytosol] + l-phenylalanine [extracellular space]. Y+LAT2 Utilized transport, encoded by Slc7a6 and Slc3a2.
- l-cysteine [cytosol] + sodium [extracellular space] + l-tyrosine [extracellular space] -> l-tyrosine [cytosol] + l-cysteine [extracellular space] + sodium [cytosol]. Y+LAT2 Utilized transport, encoded by Slc7a6 and Slc3a2.
- l-tyrosine [cytosol] + l-cysteine [extracellular space] + sodium [extracellular space] -> l-cysteine [cytosol] + sodium [cytosol] + l-tyrosine [extracellular space]. Y+LAT2 Utilized transport, encoded by Slc7a6 and Slc3a2.
- l-cysteine [cytosol] + l-leucine [extracellular space] + sodium [extracellular space] -> l-leucine [cytosol] + l-cysteine [extracellular space] + sodium [cytosol]. Y+LAT2 Utilized transport, encoded by Slc7a6 and Slc3a2.
- l-leucine [cytosol] + l-cysteine [extracellular space] + sodium [extracellular space] -> l-cysteine [cytosol] + l-leucine [extracellular space] + sodium [cytosol]. Y+LAT2 Utilized transport, encoded by Slc7a6 and Slc3a2.
- l-cysteine [cytosol] + sodium [extracellular space] + l-proline [extracellular space] -> l-proline [cytosol] + l-cysteine [extracellular space] + sodium [cytosol]. Y+LAT2 Utilized transport, encoded by Slc7a6 and Slc3a2.
- l-proline [cytosol] + l-cysteine [extracellular space] + sodium [extracellular space] -> l-cysteine [cytosol] + sodium [cytosol] + l-proline [extracellular space]. Y+LAT2 Utilized transport, encoded by Slc7a6 and Slc3a2.
- l-cysteine [cytosol] + sodium [extracellular space] + l-valine [extracellular space] -> l-valine [cytosol] + l-cysteine [extracellular space] + sodium [cytosol]. Y+LAT2 Utilized transport, encoded by Slc7a6 and Slc3a2.
- l-valine [cytosol] + l-cysteine [extracellular space] + sodium [extracellular space] -> l-cysteine [cytosol] + sodium [cytosol] + l-valine [extracellular space]. Y+LAT2 Utilized transport, encoded by Slc7a6 and Slc3a2.
- l-cysteine [cytosol] + sodium [extracellular space] + l-homoserine [extracellular space] -> l-homoserine [cytosol] + l-cysteine [extracellular space] + sodium [cytosol]. Y+LAT2 Utilized transport, encoded by Slc7a6 and Slc3a2.
- l-homoserine [cytosol] + l-cysteine [extracellular space] + sodium [extracellular space] -> l-cysteine [cytosol] + sodium [cytosol] + l-homoserine [extracellular space]. Y+LAT2 Utilized transport, encoded by Slc7a6 and Slc3a2.
- l-cysteine [cytosol] + sodium [extracellular space] + l-isoleucine [extracellular space] -> l-isoleucine [cytosol] + l-cysteine [extracellular space] + sodium [cytosol]. Y+LAT2 Utilized transport, encoded by Slc7a6 and Slc3a2.
- l-isoleucine [cytosol] + l-cysteine [extracellular space] + sodium [extracellular space] -> l-cysteine [cytosol] + sodium [cytosol] + l-isoleucine [extracellular space]. Y+LAT2 Utilized transport, encoded by Slc7a6 and Slc3a2.
- l-cysteine [cytosol] + l-lysinium(1+) [extracellular space] -> l-lysinium(1+) [cytosol] + l-cysteine [extracellular space]. Amino Acid-Polyamine-Organocation (APC) TCDB:2.A.3.8.15, encoded by (Slc7a6 or Slc7a9) and Slc3a2.
- l-lysinium(1+) [cytosol] + l-cysteine [extracellular space] + sodium [extracellular space] -> l-cysteine [cytosol] + sodium [cytosol] + l-lysinium(1+) [extracellular space]. Y+LAT2 Utilized transport, encoded by Slc7a6 and Slc3a2.
- ornithine [extracellular space] + l-cysteine [cytosol] -> ornithine [cytosol] + l-cysteine [extracellular space]. Amino Acid-Polyamine-Organocation (APC) TCDB:2.A.3.8.15, encoded by (Slc7a6 or Slc7a9) and Slc3a2.
- ornithine [cytosol] + l-cysteine [extracellular space] + sodium [extracellular space] -> ornithine [extracellular space] + l-cysteine [cytosol] + sodium [cytosol]. Y+LAT2 Utilized transport, encoded by Slc7a6 and Slc3a2.
- l-cysteine [cytosol] + l-histidine [extracellular space] -> l-histidine [cytosol] + l-cysteine [extracellular space]. Amino Acid-Polyamine-Organocation (APC) TCDB:2.A.3.8.15, encoded by (Slc7a6 or Slc7a9) and Slc3a2.
- l-histidine [cytosol] + l-cysteine [extracellular space] + sodium [extracellular space] -> l-cysteine [cytosol] + sodium [cytosol] + l-histidine [extracellular space]. Y+LAT2 Utilized transport, encoded by Slc7a6 and Slc3a2.
- glycine [cytosol] + l-histidine [extracellular space] -> l-histidine [cytosol] + glycine [extracellular space]. Amino Acid-Polyamine-Organocation (APC) TCDB:2.A.3.8.15, encoded by (Slc7a6 or Slc7a9) and Slc3a2.
- H+ [extracellular space] + glycine [extracellular space] <-> H+ [cytosol] + glycine [cytosol]. glycine reversible transport via proton symport, encoded by LOC100765800 or LOC100766093 or LOC100759799.
- glycine [extracellular space] + sodium [extracellular space] <-> glycine [cytosol] + sodium [cytosol]. glycine transport via sodium symport reversible, encoded by Slc6a15 or Slc6a17 or (Slc6a19 and Cltrn) or (Slc6a19 and Ace2).
- glycine [cytosol] + d-serine [extracellular space] <-> d-serine [cytosol] + glycine [extracellular space]. D-Serine/Glycine reversible exchange, encoded by Slc3a2 and Slc7a10.
- glycine [extracellular space] + sodium [extracellular space] -> glycine [cytosol] + sodium [cytosol]. glycine transport via sodium symport, encoded by Slc38a1 or Slc38a2 or Slc38a4.
- glycine [cytosol] + l-serine [extracellular space] <-> l-serine [cytosol] + glycine [extracellular space]. L-Serine/Glycine reversible exchange, encoded by Slc7a10 and Slc3a2.
- glycine [cytosol] + l-threonine [extracellular space] <-> l-threonine [cytosol] + glycine [extracellular space]. L-threonine/glycine reversible exchange, encoded by Slc3a2 and Slc7a10.
- l-glutamine [cytosol] + glycine [extracellular space] <-> glycine [cytosol] + l-glutamine [extracellular space]. Amino Acid-Polyamine-Organocation (APC) TCDB:2.A.3.8.1, encoded by Slc7a5.
- l-serine [cytosol] + sodium [extracellular space] + l-glutamine [extracellular space] -> l-glutamine [cytosol] + sodium [cytosol] + l-serine [extracellular space]. L-serine/L-glutamine Na-dependent exchange (Gln-L in), encoded by Slc1a5.
- sodium [extracellular space] + l-glutamine [extracellular space] <-> l-glutamine [cytosol] + sodium [cytosol]. L-glutamine reversible transport via sodium symport, encoded by Slc6a15 or (Slc6a19 and Cltrn) or (Slc6a19 and Ace2).
- H+ [cytosol] + sodium [extracellular space] + l-glutamine [extracellular space] <-> l-glutamine [cytosol] + H+ [extracellular space] + sodium [cytosol]. Glutamine transport (Na, H coupled), encoded by Slc38a5 or Slc38a3.
- l-glutamine [cytosol] + d-serine [extracellular space] <-> d-serine [cytosol] + l-glutamine [extracellular space]. D-Serine/Glutamine reversible exchange, encoded by Slc3a2 and Slc7a10.
- sodium [extracellular space] + l-glutamine [extracellular space] -> l-glutamine [cytosol] + sodium [cytosol]. L-glutamine transport via sodium symport, encoded by Slc38a1 or Slc38a2 or Slc38a4.
- l-glutamine [cytosol] + l-serine [extracellular space] <-> l-serine [cytosol] + l-glutamine [extracellular space]. L-Serine/Glutamine reversible exchange, encoded by Slc3a2 and Slc7a10.
- l-threonine [cytosol] + sodium [extracellular space] + l-glutamine [extracellular space] -> l-glutamine [cytosol] + sodium [cytosol] + l-threonine [extracellular space]. L-threonine/L-glutamine Na-dependent exchange (Gln-L in), encoded by Slc1a5.
- l-glutamine [cytosol] + sodium [extracellular space] + l-serine [extracellular space] -> l-serine [cytosol] + sodium [cytosol] + l-glutamine [extracellular space]. L-serine/L-glutamine Na-dependent exchange (Ser-L in), encoded by Slc1a5.
- l-glutamine [cytosol] + l-threonine [extracellular space] <-> l-threonine [cytosol] + l-glutamine [extracellular space]. L-threonine/glycine reversible exchange, encoded by Slc3a2 and Slc7a10.
- l-methionine [cytosol] + l-glutamine [extracellular space] <-> l-glutamine [cytosol] + l-methionine [extracellular space]. Amino Acid-Polyamine-Organocation (APC) TCDB:2.A.3.8.1, encoded by Slc7a5.
- l-glutamine [cytosol] + sodium [extracellular space] + l-threonine [extracellular space] -> l-threonine [cytosol] + sodium [cytosol] + l-glutamine [extracellular space]. L-threonine/L-glutamine Na-dependent exchange (Thr-L in), encoded by Slc1a5.
- l-tryptophan [cytosol] + l-glutamine [extracellular space] <-> l-glutamine [cytosol] + l-tryptophan [extracellular space]. Amino Acid-Polyamine-Organocation (APC) TCDB:2.A.3.8.1, encoded by Slc7a5.
- l-tyrosine [cytosol] + l-glutamine [extracellular space] <-> l-glutamine [cytosol] + l-tyrosine [extracellular space]. Amino Acid-Polyamine-Organocation (APC) TCDB:2.A.3.8.1, encoded by Slc7a5.
- l-leucine [cytosol] + l-glutamine [extracellular space] <-> l-glutamine [cytosol] + l-leucine [extracellular space]. Amino Acid-Polyamine-Organocation (APC) TCDB:2.A.3.8.1, encoded by Slc7a5.
- l-proline [cytosol] + l-glutamine [extracellular space] <-> l-glutamine [cytosol] + l-proline [extracellular space]. Amino Acid-Polyamine-Organocation (APC) TCDB:2.A.3.8.1, encoded by Slc7a5.
- l-valine [cytosol] + l-glutamine [extracellular space] <-> l-glutamine [cytosol] + l-valine [extracellular space]. Amino Acid-Polyamine-Organocation (APC) TCDB:2.A.3.8.1, encoded by Slc7a5.
- l-homoserine [cytosol] + l-glutamine [extracellular space] <-> l-glutamine [cytosol] + l-homoserine [extracellular space]. Amino Acid-Polyamine-Organocation (APC) TCDB:2.A.3.8.1, encoded by Slc7a5.
- l-isoleucine [cytosol] + l-glutamine [extracellular space] <-> l-glutamine [cytosol] + l-isoleucine [extracellular space]. Amino Acid-Polyamine-Organocation (APC) TCDB:2.A.3.8.1, encoded by Slc7a5.
- l-glutamine [cytosol] + glycine [extracellular space] + sodium [extracellular space] -> glycine [cytosol] + sodium [cytosol] + l-glutamine [extracellular space]. Y+LAT2 Utilized transport, encoded by Slc7a6 and Slc3a2.
- glycine [cytosol] + sodium [extracellular space] + l-glutamine [extracellular space] -> l-glutamine [cytosol] + glycine [extracellular space] + sodium [cytosol]. Y+LAT2 Utilized transport, encoded by Slc7a6 and Slc3a2.
- l-glutamine [cytosol] + sodium [extracellular space] + l-methionine [extracellular space] -> l-methionine [cytosol] + sodium [cytosol] + l-glutamine [extracellular space]. Y+LAT2 Utilized transport, encoded by Slc7a6 and Slc3a2.
- l-methionine [cytosol] + sodium [extracellular space] + l-glutamine [extracellular space] -> l-glutamine [cytosol] + sodium [cytosol] + l-methionine [extracellular space]. Y+LAT2 Utilized transport, encoded by Slc7a6 and Slc3a2.
- l-glutamine [cytosol] + sodium [extracellular space] + l-tryptophan [extracellular space] -> l-tryptophan [cytosol] + sodium [cytosol] + l-glutamine [extracellular space]. Y+LAT2 Utilized transport, encoded by Slc7a6 and Slc3a2.
- l-tryptophan [cytosol] + sodium [extracellular space] + l-glutamine [extracellular space] -> l-glutamine [cytosol] + sodium [cytosol] + l-tryptophan [extracellular space]. Y+LAT2 Utilized transport, encoded by Slc7a6 and Slc3a2.
- l-glutamine [cytosol] + sodium [extracellular space] + l-phenylalanine [extracellular space] -> l-phenylalanine [cytosol] + sodium [cytosol] + l-glutamine [extracellular space]. Y+LAT2 Utilized transport, encoded by Slc7a6 and Slc3a2.
- l-phenylalanine [cytosol] + sodium [extracellular space] + l-glutamine [extracellular space] -> l-glutamine [cytosol] + sodium [cytosol] + l-phenylalanine [extracellular space]. Y+LAT2 Utilized transport, encoded by Slc7a6 and Slc3a2.
- l-glutamine [cytosol] + sodium [extracellular space] + l-tyrosine [extracellular space] -> l-tyrosine [cytosol] + sodium [cytosol] + l-glutamine [extracellular space]. Y+LAT2 Utilized transport, encoded by Slc7a6 and Slc3a2.
- l-tyrosine [cytosol] + sodium [extracellular space] + l-glutamine [extracellular space] -> l-glutamine [cytosol] + sodium [cytosol] + l-tyrosine [extracellular space]. Y+LAT2 Utilized transport, encoded by Slc7a6 and Slc3a2.
- l-glutamine [cytosol] + l-leucine [extracellular space] + sodium [extracellular space] -> l-leucine [cytosol] + sodium [cytosol] + l-glutamine [extracellular space]. Y+LAT2 Utilized transport, encoded by Slc7a6 and Slc3a2.
- l-leucine [cytosol] + sodium [extracellular space] + l-glutamine [extracellular space] -> l-glutamine [cytosol] + l-leucine [extracellular space] + sodium [cytosol]. Y+LAT2 Utilized transport, encoded by Slc7a6 and Slc3a2.
- l-glutamine [cytosol] + sodium [extracellular space] + l-proline [extracellular space] -> l-proline [cytosol] + sodium [cytosol] + l-glutamine [extracellular space]. Y+LAT2 Utilized transport, encoded by Slc7a6 and Slc3a2.
- l-proline [cytosol] + sodium [extracellular space] + l-glutamine [extracellular space] -> l-glutamine [cytosol] + sodium [cytosol] + l-proline [extracellular space]. Y+LAT2 Utilized transport, encoded by Slc7a6 and Slc3a2.
- l-glutamine [cytosol] + sodium [extracellular space] + l-valine [extracellular space] -> l-valine [cytosol] + sodium [cytosol] + l-glutamine [extracellular space]. Y+LAT2 Utilized transport, encoded by Slc7a6 and Slc3a2.
- l-valine [cytosol] + sodium [extracellular space] + l-glutamine [extracellular space] -> l-glutamine [cytosol] + sodium [cytosol] + l-valine [extracellular space]. Y+LAT2 Utilized transport, encoded by Slc7a6 and Slc3a2.
- l-glutamine [cytosol] + sodium [extracellular space] + l-homoserine [extracellular space] -> l-homoserine [cytosol] + sodium [cytosol] + l-glutamine [extracellular space]. Y+LAT2 Utilized transport, encoded by Slc7a6 and Slc3a2.
- l-homoserine [cytosol] + sodium [extracellular space] + l-glutamine [extracellular space] -> l-glutamine [cytosol] + sodium [cytosol] + l-homoserine [extracellular space]. Y+LAT2 Utilized transport, encoded by Slc7a6 and Slc3a2.
- l-glutamine [cytosol] + sodium [extracellular space] + l-isoleucine [extracellular space] -> l-isoleucine [cytosol] + sodium [cytosol] + l-glutamine [extracellular space]. Y+LAT2 Utilized transport, encoded by Slc7a6 and Slc3a2.
- l-isoleucine [cytosol] + sodium [extracellular space] + l-glutamine [extracellular space] -> l-glutamine [cytosol] + sodium [cytosol] + l-isoleucine [extracellular space]. Y+LAT2 Utilized transport, encoded by Slc7a6 and Slc3a2.
- l-glutamine [cytosol] + l-lysinium(1+) [extracellular space] -> l-lysinium(1+) [cytosol] + l-glutamine [extracellular space]. Amino Acid-Polyamine-Organocation (APC) TCDB:2.A.3.8.15, encoded by (Slc7a6 or Slc7a9) and Slc3a2.
- l-lysinium(1+) [cytosol] + sodium [extracellular space] + l-glutamine [extracellular space] -> l-glutamine [cytosol] + sodium [cytosol] + l-lysinium(1+) [extracellular space]. Y+LAT2 Utilized transport, encoded by Slc7a6 and Slc3a2.
- l-glutamine [cytosol] + ornithine [extracellular space] -> ornithine [cytosol] + l-glutamine [extracellular space]. Amino Acid-Polyamine-Organocation (APC) TCDB:2.A.3.8.15, encoded by (Slc7a6 or Slc7a9) and Slc3a2.
- ornithine [cytosol] + sodium [extracellular space] + l-glutamine [extracellular space] -> l-glutamine [cytosol] + ornithine [extracellular space] + sodium [cytosol]. Y+LAT2 Utilized transport, encoded by Slc7a6 and Slc3a2.
- l-glutamine [cytosol] + l-histidine [extracellular space] -> l-histidine [cytosol] + l-glutamine [extracellular space]. Amino Acid-Polyamine-Organocation (APC) TCDB:2.A.3.8.15, encoded by (Slc7a6 or Slc7a9) and Slc3a2.
- l-histidine [cytosol] + sodium [extracellular space] + l-glutamine [extracellular space] -> l-glutamine [cytosol] + sodium [cytosol] + l-histidine [extracellular space]. Y+LAT2 Utilized transport, encoded by Slc7a6 and Slc3a2.
- l-serine [cytosol] + l-histidine [extracellular space] -> l-histidine [cytosol] + l-serine [extracellular space]. Amino Acid-Polyamine-Organocation (APC) TCDB:2.A.3.8.15, encoded by (Slc7a6 or Slc7a9) and Slc3a2.
- l-histidine [cytosol] + glycine [extracellular space] + sodium [extracellular space] -> glycine [cytosol] + sodium [cytosol] + l-histidine [extracellular space]. Y+LAT2 Utilized transport, encoded by Slc7a6 and Slc3a2.
- l-methionine [cytosol] + glycine [extracellular space] <-> glycine [cytosol] + l-methionine [extracellular space]. Amino Acid-Polyamine-Organocation (APC) TCDB:2.A.3.8.1, encoded by Slc7a5.
- l-tryptophan [cytosol] + glycine [extracellular space] <-> glycine [cytosol] + l-tryptophan [extracellular space]. Amino Acid-Polyamine-Organocation (APC) TCDB:2.A.3.8.1, encoded by Slc7a5.
- l-tyrosine [cytosol] + glycine [extracellular space] <-> glycine [cytosol] + l-tyrosine [extracellular space]. Amino Acid-Polyamine-Organocation (APC) TCDB:2.A.3.8.1, encoded by Slc7a5.
- l-leucine [cytosol] + glycine [extracellular space] <-> glycine [cytosol] + l-leucine [extracellular space]. Amino Acid-Polyamine-Organocation (APC) TCDB:2.A.3.8.1, encoded by Slc7a5.
- l-valine [cytosol] + glycine [extracellular space] <-> glycine [cytosol] + l-valine [extracellular space]. Amino Acid-Polyamine-Organocation (APC) TCDB:2.A.3.8.1, encoded by Slc7a5.
- l-homoserine [cytosol] + glycine [extracellular space] <-> glycine [cytosol] + l-homoserine [extracellular space]. Amino Acid-Polyamine-Organocation (APC) TCDB:2.A.3.8.1, encoded by Slc7a5.
- l-isoleucine [cytosol] + glycine [extracellular space] <-> glycine [cytosol] + l-isoleucine [extracellular space]. Amino Acid-Polyamine-Organocation (APC) TCDB:2.A.3.8.1, encoded by Slc7a5.
- glycine [cytosol] + sodium [extracellular space] + l-serine [extracellular space] -> l-serine [cytosol] + glycine [extracellular space] + sodium [cytosol]. Y+LAT2 Utilized transport, encoded by Slc7a6 and Slc3a2.
- l-serine [cytosol] + glycine [extracellular space] + sodium [extracellular space] -> glycine [cytosol] + sodium [cytosol] + l-serine [extracellular space]. Y+LAT2 Utilized transport, encoded by Slc7a6 and Slc3a2.
- glycine [cytosol] + sodium [extracellular space] + l-methionine [extracellular space] -> l-methionine [cytosol] + glycine [extracellular space] + sodium [cytosol]. Y+LAT2 Utilized transport, encoded by Slc7a6 and Slc3a2.
- l-methionine [cytosol] + glycine [extracellular space] + sodium [extracellular space] -> glycine [cytosol] + sodium [cytosol] + l-methionine [extracellular space]. Y+LAT2 Utilized transport, encoded by Slc7a6 and Slc3a2.
- glycine [cytosol] + sodium [extracellular space] + l-tryptophan [extracellular space] -> l-tryptophan [cytosol] + glycine [extracellular space] + sodium [cytosol]. Y+LAT2 Utilized transport, encoded by Slc7a6 and Slc3a2.
- l-tryptophan [cytosol] + glycine [extracellular space] + sodium [extracellular space] -> glycine [cytosol] + sodium [cytosol] + l-tryptophan [extracellular space]. Y+LAT2 Utilized transport, encoded by Slc7a6 and Slc3a2.
- glycine [cytosol] + sodium [extracellular space] + l-phenylalanine [extracellular space] -> l-phenylalanine [cytosol] + glycine [extracellular space] + sodium [cytosol]. Y+LAT2 Utilized transport, encoded by Slc7a6 and Slc3a2.
- l-phenylalanine [cytosol] + glycine [extracellular space] + sodium [extracellular space] -> glycine [cytosol] + sodium [cytosol] + l-phenylalanine [extracellular space]. Y+LAT2 Utilized transport, encoded by Slc7a6 and Slc3a2.
- glycine [cytosol] + sodium [extracellular space] + l-tyrosine [extracellular space] -> l-tyrosine [cytosol] + glycine [extracellular space] + sodium [cytosol]. Y+LAT2 Utilized transport, encoded by Slc7a6 and Slc3a2.
- l-tyrosine [cytosol] + glycine [extracellular space] + sodium [extracellular space] -> glycine [cytosol] + sodium [cytosol] + l-tyrosine [extracellular space]. Y+LAT2 Utilized transport, encoded by Slc7a6 and Slc3a2.
- glycine [cytosol] + l-leucine [extracellular space] + sodium [extracellular space] -> l-leucine [cytosol] + glycine [extracellular space] + sodium [cytosol]. Y+LAT2 Utilized transport, encoded by Slc7a6 and Slc3a2.
- l-leucine [cytosol] + glycine [extracellular space] + sodium [extracellular space] -> glycine [cytosol] + l-leucine [extracellular space] + sodium [cytosol]. Y+LAT2 Utilized transport, encoded by Slc7a6 and Slc3a2.
- glycine [cytosol] + sodium [extracellular space] + l-proline [extracellular space] -> l-proline [cytosol] + glycine [extracellular space] + sodium [cytosol]. Y+LAT2 Utilized transport, encoded by Slc7a6 and Slc3a2.
- l-proline [cytosol] + glycine [extracellular space] + sodium [extracellular space] -> glycine [cytosol] + sodium [cytosol] + l-proline [extracellular space]. Y+LAT2 Utilized transport, encoded by Slc7a6 and Slc3a2.
- glycine [cytosol] + sodium [extracellular space] + l-valine [extracellular space] -> l-valine [cytosol] + glycine [extracellular space] + sodium [cytosol]. Y+LAT2 Utilized transport, encoded by Slc7a6 and Slc3a2.
- l-valine [cytosol] + glycine [extracellular space] + sodium [extracellular space] -> glycine [cytosol] + sodium [cytosol] + l-valine [extracellular space]. Y+LAT2 Utilized transport, encoded by Slc7a6 and Slc3a2.
- glycine [cytosol] + sodium [extracellular space] + l-threonine [extracellular space] -> l-threonine [cytosol] + glycine [extracellular space] + sodium [cytosol]. Y+LAT2 Utilized transport, encoded by Slc7a6 and Slc3a2.
- l-threonine [cytosol] + glycine [extracellular space] + sodium [extracellular space] -> glycine [cytosol] + sodium [cytosol] + l-threonine [extracellular space]. Y+LAT2 Utilized transport, encoded by Slc7a6 and Slc3a2.
- glycine [cytosol] + sodium [extracellular space] + l-homoserine [extracellular space] -> l-homoserine [cytosol] + glycine [extracellular space] + sodium [cytosol]. Y+LAT2 Utilized transport, encoded by Slc7a6 and Slc3a2.
- l-homoserine [cytosol] + glycine [extracellular space] + sodium [extracellular space] -> glycine [cytosol] + sodium [cytosol] + l-homoserine [extracellular space]. Y+LAT2 Utilized transport, encoded by Slc7a6 and Slc3a2.
- glycine [cytosol] + sodium [extracellular space] + l-isoleucine [extracellular space] -> l-isoleucine [cytosol] + glycine [extracellular space] + sodium [cytosol]. Y+LAT2 Utilized transport, encoded by Slc7a6 and Slc3a2.
- l-isoleucine [cytosol] + glycine [extracellular space] + sodium [extracellular space] -> glycine [cytosol] + sodium [cytosol] + l-isoleucine [extracellular space]. Y+LAT2 Utilized transport, encoded by Slc7a6 and Slc3a2.
- glycine [cytosol] + l-lysinium(1+) [extracellular space] -> l-lysinium(1+) [cytosol] + glycine [extracellular space]. Amino Acid-Polyamine-Organocation (APC) TCDB:2.A.3.8.15, encoded by Slc7a6 and Slc3a2.
- l-lysinium(1+) [cytosol] + glycine [extracellular space] + sodium [extracellular space] -> glycine [cytosol] + sodium [cytosol] + l-lysinium(1+) [extracellular space]. Y+LAT2 Utilized transport, encoded by Slc7a6 and Slc3a2.
- ornithine [extracellular space] + glycine [cytosol] -> ornithine [cytosol] + glycine [extracellular space]. Amino Acid-Polyamine-Organocation (APC) TCDB:2.A.3.8.15, encoded by (Slc7a6 or Slc7a9) and Slc3a2.
- ornithine [cytosol] + glycine [extracellular space] + sodium [extracellular space] -> ornithine [extracellular space] + glycine [cytosol] + sodium [cytosol]. Y+LAT2 Utilized transport, encoded by Slc7a6 and Slc3a2.
- ornithine [extracellular space] <-> ornithine [cytosol]. ornithine transport via diffusion, encoded by Slc7a1 or Slc7a2 or Slc7a3.
- ornithine [cytosol] + l-lysinium(1+) [extracellular space] <-> ornithine [extracellular space] + l-lysinium(1+) [cytosol]. Y+LAT2 Utilized transport, encoded by Slc7a6 and Slc3a2.
- l-lysinium(1+) [extracellular space] <-> l-lysinium(1+) [cytosol]. L-lysine transport via diffusion, encoded by Slc7a1 or Slc7a2 or Slc7a3.
- l-lysinium(1+) [cytosol] + sodium [extracellular space] + l-serine [extracellular space] -> l-serine [cytosol] + sodium [cytosol] + l-lysinium(1+) [extracellular space]. Serine/Lysine Na-dependent exchange (Ser in), encoded by Slc7a7 and Slc3a1.
- sodium [extracellular space] + l-lysinium(1+) [extracellular space] -> l-lysinium(1+) [cytosol] + sodium [cytosol]. L-lysine transport in via sodium symport, encoded by Slc6a14 or LOC100755796.
- l-lysinium(1+) [cytosol] + sodium [extracellular space] + l-methionine [extracellular space] -> l-methionine [cytosol] + sodium [cytosol] + l-lysinium(1+) [extracellular space]. Y+LAT2 Utilized transport, encoded by Slc7a6 and Slc3a2.
- l-lysinium(1+) [cytosol] + l-leucine [extracellular space] + sodium [extracellular space] <-> l-leucine [cytosol] + sodium [cytosol] + l-lysinium(1+) [extracellular space]. Y+LAT1 Utilized transport, encoded by Slc7a7 and Slc3a2.
- l-leucine [cytosol] + l-isoleucine [extracellular space] <-> l-isoleucine [cytosol] + l-leucine [extracellular space]. transport of L-Isoleucine by LAT1 in association with 4F2hc, across the apical surface of the memebranes and Amino Acid-Polyamine-Organocation (APC) TCDB:2.A.3.8.1, encoded by Slc7a5 and Slc3a2.